Artificial reactions in Homo sapiens
Subsystem of blankName (kaist-sbml/BtaSBML2964), a genome-scale metabolic model of Homo sapiens. It holds 18 reactions.

1. MAR09725
   NADP+ [cytosol] + NADPH [nucleus] <-> NADP+ [nucleus] + NADPH [cytosol]

2. MAR00023
   11-cis-retinol [cytosol] + 18-hydroxy-all-trans-retinoate [cytosol] + 18-hydroxy-all-trans-retinoate [endoplasmic reticulum] + 4-hydroxyvitamin A1 [cytosol] + 4-hydroxyvitamin A1 [endoplasmic reticulum] + 4-OH-13-cis-retinal [cytosol] + 4-OH-13-cis-retinal [endoplasmic reticulum] + 4-OH-retinal [cytosol] + 4-OH-retinal [endoplasmic reticulum] + 4-oxo-13-cis-retinoate [endoplasmic reticulum] + 4-oxo-9-cis-retinal [cytosol] + 4-oxo-9-cis-retinal [endoplasmic reticulum] + 4-oxo-9-cis-retinoyl-beta-glucuronide [cytosol] + 4-oxo-9-cis-retinoyl-beta-glucuronide [endoplasmic reticulum] + 4-oxo-all-trans-retinoate [cytosol] + 4-oxo-all-trans-retinoate [endoplasmic reticulum] + 4-oxoretinol [cytosol] + 5,8-epoxy-13-cis-retinoate [cytosol] + 9-cis-retinol [cytosol] + N-retinylidene-N-retinylethanolamine [cytosol] -> vitamin A derivatives [cytosol]

3. MAR00022
   [protein]-N6-(lipoyl)lysine [cytosol] + biotin [cytosol] + CoA [cytosol] + cobamide-coenzyme [mitochondria] + cytochrome-C [mitochondria] + FADH2 [cytosol] + L-carnitine [cytosol] + NADH [cytosol] + NADPH [cytosol] + riboflavin [cytosol] + tetrahydrobiopterin [cytosol] + THF [cytosol] + ubiquinol [mitochondria] + 0.1 vitamin A derivatives [cytosol] + 0.1 vitamin D derivatives [cytosol] + 0.1 vitamin E derivatives [cytosol] -> cofactors and vitamins [cytosol]

4. MAR00021
   alanine [cytosol] + arginine [cytosol] + asparagine [cytosol] + aspartate [cytosol] + cholesterol [cytosol] + cholesterol-ester pool [endoplasmic reticulum] + CL pool [cytosol] + cysteine [cytosol] + DNA [nucleus] + DNA-5-methylcytosine [nucleus] + glutamate [cytosol] + glutamine [cytosol] + glycine [cytosol] + histidine [cytosol] + isoleucine [cytosol] + leucine [cytosol] + lipid droplet [cytosol] + lysine [cytosol] + methionine [cytosol] + phenylalanine [cytosol] + phosphatidate-LD-TAG pool [cytosol] + PI pool [cytosol] + proline [cytosol] + RNA [cytosol] + serine [cytosol] + SM pool [cytosol] + threonine [cytosol] + tryptophan [cytosol] + tyrosine [cytosol] + valine [cytosol] + glycogen [cytosol] + cofactors and vitamins [cytosol] -> biomass [cytosol] Closed in the default model.

5. HMR Biomass Renal Cancer Reaction (MAR12140), EC 2.5.1.18
   0.0031466 1,2-diacylglycerol-LD-TAG pool [cytosol] + 0.0012642 2-lysolecithin pool [cytosol] + 0.11871 alanine [cytosol] + 0.0009274 arginine [cytosol] + 0.012056 asparagine [cytosol] + 0.69277 aspartate [cytosol] + 0.0082708 cholesterol [cytosol] + 0.0065713 cholesterol-ester pool [endoplasmic reticulum] + 0.00057356 CL pool [cytosol] + 0.0012056 cysteine [cytosol] + 0.007581 DNA [nucleus] + 0.16786 glutamate [cytosol] + 0.19104 glutamine [cytosol] + 0.13911 glycine [cytosol] + 0.028749 histidine [cytosol] + 0.0037096 isoleucine [cytosol] + 0.011129 leucine [cytosol] + 0.009274 lysine [cytosol] + 0.0018548 methionine [cytosol] + 0.017171 PC-LD pool [cytosol] + 0.020051 PE-LD pool [cytosol] + 0.0037096 phenylalanine [cytosol] + 0.016414 phosphatidate-LD-TAG pool [cytosol] + 0.0030972 PI pool [cytosol] + 0.017992 proline [cytosol] + 0.005891 PS-LD pool [cytosol] + 0.0308145 RNA [cytosol] + 0.037096 serine [cytosol] + 0.0024143 SM pool [cytosol] + 0.027482 TAG-LD pool [cytosol] + 0.020403 threonine [cytosol] + 0.0009274 tryptophan [cytosol] + 0.0055644 tyrosine [cytosol] + 0.012056 valine [cytosol] + 0.26551 glycogen [cytosol] + 0.001 cofactors and vitamins [cytosol] + 0.0038601 1-acylglycerol-3P pool [cytosol] -> biomass [cytosol] Closed in the default model.

6. MAR00033
   24-oxo-1alpha,23,25-trihydroxyvitamin D3 [cytosol] + 24-oxo-1alpha,23,25-trihydroxyvitamin D3 [mitochondria] + 25-hydroxyvitamin D3-26,23-lactone [cytosol] + 25-hydroxyvitamin D3-26,23-lactone [mitochondria] -> vitamin D derivatives [cytosol]

7. MAR00034
   3-carboxy-alpha-chromanol + gamma-CEHC-glucuronide -> vitamin E derivatives  (cytosol)

8. MAR00035
   (1aalpha,2beta,3alpha,11calpha)-1a,2,3,11c-tetrahydro-6,11-dimethylbenzo[6,7]phenanthro[3,4-b]oxirene-2,3-diol [cytosol] + (1R)-hydroxy-(2R)-glutathionyl-1,2-dihydronaphthalene [cytosol] + (1S)-hydroxy-(2S)-glutathionyl-1,2-dihydronaphthalene [cytosol] + 1,2-dihydroxy-3,4-epoxy-1,2,3,4-tetrahydronaphthalene [cytosol] + 1,2-naphthoquinone [cytosol] + 1,4-naphthoquinone [cytosol] + 1-naphthylamine [cytosol] + 1-nitro-5,6-dihydroxy-dihydronaphthalene [cytosol] + 1-nitro-5-glutathionyl-6-hydroxy-5,6-dihydronaphthalene [cytosol] + 1-nitro-5-hydroxy-6-glutathionyl-5,6-dihydronaphthalene [cytosol] + 1-nitro-7-glutathionyl-8-hydroxy-7,8-dihydronaphthalene [cytosol] + 1-nitro-7-hydroxy-8-glutathionyl-7,8-dihydronaphthalene [cytosol] + 2,2-dichloro-1,1-ethanediol [cytosol] + 2,3-dihydro-2-S-glutathionyl-3-hydroxy bromobenzene [cytosol] + 2-bromophenol [cytosol] + 3,4-dihydro-3-hydroxy-4-S-glutathionyl bromobenzene [cytosol] + 3-succinoylpyridine [cytosol] + 4-(methylnitrosamino)-1-(1-oxido-3-pyridinyl)-1-butanone [cytosol] + 4-(methylnitrosamino)-1-(3-pyridyl)-1-butanol glucuronide [cytosol] + 4-(methylnitrosamino)-1-(3-pyridyl-N-oxide)-1-butanol [cytosol] + 4,5-dihydro-4-hydroxy-5-S-glutathionyl-benzo[a]pyrene [cytosol] + 4-bromo-3,5-cyclohexadiene-1,2-dione [cytosol] + 6-[2,3-dihydroxy-1-(hydroxymethyl)propyl]-1,2-dihydro-7-hydroxy-9-methoxy-cyclopenta[c][1]benzopyran-3,4-dione [cytosol] + 7,8-dihydro-7-hydroxy-8-S-glutathionyl-benzo[a]pyrene [cytosol] + 7-hydroxymethyl-12-methylbenz[a]anthracene sulfate [cytosol] + 9-hydroxybenzo[a]pyrene-4,5-oxide [cytosol] + aflatoxin B1-endo-8,9-epoxide [cytosol] + aflatoxin B1-exo-8,9-epoxide-GSH [cytosol] + aflatoxin M1-8,9-epoxide [cytosol] + aflatoxin Q1 [cytosol] + benzo[a]pyrene-7,8-dihydrodiol-9,10-oxide [cytosol] + dichloroacetate [cytosol] + gamma-hydroxy-3-pyridinebutanoate [cytosol] + 2 hydrobromic acid [cytosol] + hydrochloride [cytosol] + nitrogen [cytosol] + NNAL-N-glucuronide [cytosol] + N-nitrosomethanamine [cytosol] + S-(1,2-dichlorovinyl)glutathione [cytosol] + S-(2,2-dichloro-1-hydroxy)ethyl glutathione [cytosol] + S-(2-hydroxyethyl)glutathione [cytosol] + trans-5,6-dihydro-5,6-dihydroxy-7,12-dimethylbenz[a]anthracene [cytosol] + trichloroethanol glucuronide [cytosol] -> xenobiotics [extracellular]

9. MAR00036
   (11R)-HPETE [cytosol] + (13E)-11alpha-hydroxy-9,15-dioxoprost-13-enoate [cytosol] + (13E)-tetranor-16-carboxy-LTE4 [peroxisome] + (18R)-hydroxy-(5Z,8Z,11Z,14Z,16E)-eicosapentaenoic acid [cytosol] + 10,11-dihydro-12R-hydroxy-LTC4 [cytosol] + 10,11-dihydro-12R-hydroxy-LTC4 [mitochondria] + 10,11-dihydro-12R-hydroxy-LTC4 [peroxisome] + 10-HETE [cytosol] + 10-HETE [endoplasmic reticulum] + 10-hydroxy-octadec-(12Z)-enoate-9-beta-D-glucuronide [cytosol] + 10-hydroxy-octadec-(12Z)-enoate-9-beta-D-glucuronide [endoplasmic reticulum] + 11,12,15-THETA [cytosol] + 11,12-DHET [cytosol] + 11,12-dihydroxy-(5E,7E,9E,14Z)-eicosatetraenoate [cytosol] + 11,14,15-THETA [cytosol] + 11,15-cyclo-8,12,14-trihydroxy-(5Z,9E)-eicosadienoic acid [cytosol] + 11beta-hydroxyandrost-4-ene-3,17-dione [cytosol] + 11beta-hydroxyandrost-4-ene-3,17-dione [mitochondria] + 11beta-hydroxyandrost-4-ene-3,17-dione [endoplasmic reticulum] + 11-dehydro-thromboxane B2 [cytosol] + 11-HETE [cytosol] + 11-HpODE [cytosol] + 11-trans-LTE4 [cytosol] + 12(R)-HPETE [cytosol] + 12(S)-HHT [cytosol] + 12,20-diHETE [cytosol] + 12,20-diHETE [endoplasmic reticulum] + 12,20-dioxo-LTB4 [cytosol] + 12-epi-LTB4 [cytosol] + 12-hetre [cytosol] + 12-hydroperoxyeicosatetraenoate-glyceryl-ester [cytosol] + 12-hydroxy-13-O-D-glucuronoside-octadec-(9Z)-enoate [cytosol] + 12-hydroxy-13-O-D-glucuronoside-octadec-(9Z)-enoate [endoplasmic reticulum] + 12-hydroxy-arachidonate [endoplasmic reticulum] + 12-O-D-glucuronoside-13-hydroxyoctadec-(9Z)-enoate [cytosol] + 12-O-D-glucuronoside-13-hydroxyoctadec-(9Z)-enoate [endoplasmic reticulum] + 12-oxo-10,11-dihydro-20-COOH-LTB4 [cytosol] + 12-oxo-10,11-dihydro-20-COOH-LTB4 [endoplasmic reticulum] + 12-oxo-c-LTB3 [endoplasmic reticulum] + 12-oxoETE [cytosol] + 13(S)-HODE [cytosol] + 13,14-dihydro-15-keto-PGD2 [cytosol] + 13,14-dihydro-lipoxin A4 [cytosol] + 13-cis-retinoyl-beta-D-glucuronide [endoplasmic reticulum] + 13-HETE [cytosol] + 14,15-DHET [cytosol] + 14,15-EET [endoplasmic reticulum] + 15(S)-HEPE [cytosol] + 15(S)-HETrE [cytosol] + 15-deoxy-delta-12,14-PGD2 [cytosol] + 15-deoxy-delta-12,14-PGJ2 [cytosol] + 15-deoxy-PGD2 [cytosol] + 15-epi-lipoxin A4 [cytosol] + 15-epi-lipoxin A4 [peroxisome] + 15-epi-lipoxin A4 [endoplasmic reticulum] + 15-epi-lipoxin A5 [cytosol] + 15-epi-lipoxin A5 [peroxisome] + 15-epi-lipoxin A5 [endoplasmic reticulum] + 15-epi-lipoxin B4 [cytosol] + 15-epi-lipoxin B4 [peroxisome] + 15-epi-lipoxin B4 [endoplasmic reticulum] + 15-epi-lipoxin B5 [cytosol] + 15-epi-lipoxin B5 [peroxisome] + 15-epi-lipoxin B5 [endoplasmic reticulum] + 15-keto-prostaglandin F2alpha [cytosol] + 15-oxo-prostaglandin E2-glyceryl ester [cytosol] + 16(R)-HETE [cytosol] + 16,18-oxo-18-CoA-dinor-LTE4 [peroxisome] + 17-HETE [cytosol] + 18-COOH-LTB4 [mitochondria] + 18-COOH-LTE4 [peroxisome] + 18-HETE [cytosol] + 18-hydroxy-arachidonate [endoplasmic reticulum] + 19(S)-HETE [cytosol] + 20-hydroxy-5S-HETE [cytosol] + 20-hydroxy-LTB5 [cytosol] + 20-hydroxy-LTB5 [endoplasmic reticulum] + 20-OH-hepoxilin A3 [cytosol] + 20-OH-hepoxilin A3 [endoplasmic reticulum] + 20-trihydroxy-LTB4 [cytosol] + 3(S),10(R)-OH-octadeca-6-trans-4,12-cis-trienoate [mitochondria] + 3(S),10(R)-OH-octadeca-6-trans-4,12-cis-trienoate [peroxisome] + 5(S),6(S)-epoxy-15(R)-HEPE [nucleus] + 5(S)-HEPE [peroxisome] + 5(S)-HpEPE [nucleus] + 5,12,18R-TriHEPE [cytosol] + 5,12,20-TriHETE [cytosol] + 5,12-dihydroxy-(6E)-LTB5 [cytosol] + 5,15-DiHETE [cytosol] + 5,6-DHET [cytosol] + 5,6-EET [endoplasmic reticulum] + 5,6-epoxy-(8Z)-tetradecenoic acid [cytosol] + 5-oxo-12(R)-hydroxy-eicosa-(8E,10E,14Z)-trienoyl-CoA [cytosol] + 5-oxo-12(R)-hydroxy-eicosa-(8E,10E,14Z)-trienoyl-CoA [endoplasmic reticulum] + 5-oxo-12(S)-hydroxy-eicosa-(8E,10E,14Z)-trienoyl-CoA [cytosol] + 5-oxo-12(S)-hydroxy-eicosa-(8E,10E,14Z)-trienoyl-CoA [endoplasmic reticulum] + 6,7-dihydro-12-epi-LTB4 [cytosol] + 6,7-dihydro-12-epi-LTB4 [mitochondria] + 6,7-dihydro-12-epi-LTB4 [peroxisome] + 6,7-dihydro-LTB4 [cytosol] + 6,7-dihydro-LTB4 [mitochondria] + 6,7-dihydro-LTB4 [peroxisome] + 6,7-dihydro-LTB4 [endoplasmic reticulum] + 6-oxo-prostaglandin E1 [cytosol] + 6-oxo-prostaglandin F1alpha [endoplasmic reticulum] + 6-trans-12-epi-LTB4 [cytosol] + 6-trans-12-epi-LTB4 [mitochondria] + 6-trans-12-epi-LTB4 [peroxisome] + 6-trans-LTB4 [cytosol] + 6-trans-LTB4 [mitochondria] + 6-trans-LTB4 [peroxisome] + 7-HETE [cytosol] + 8(S)-HETE [cytosol] + 8,9-DHET [cytosol] + 8,9-EET [endoplasmic reticulum] + 8,9-epoxy-(5Z)-tetradecenoic acid [cytosol] + 8-HETE [cytosol] + 9-HETE [cytosol] + hepoxilin A3-c [cytosol] + hepoxilin A3-c [peroxisome] + leukotriene D5 [cytosol] + lipoxin A4 [nucleus] + lipoxin A4 [peroxisome] + lipoxin A4 [endoplasmic reticulum] + lipoxin B4 [peroxisome] + lipoxin B4 [endoplasmic reticulum] + malonic-dialdehyde [cytosol] + N-acetyl-LTE4 [cytosol] + N-acetyl-LTE4 [nucleus] + omega-carboxy-trinor-LTB4 [mitochondria] + omega-carboxy-trinor-LTB4 [peroxisome] + prostaglandin E2 [endoplasmic reticulum] + prostaglandin E3 [nucleus] + prostaglandin H1 [endoplasmic reticulum] + prostaglandin J2 [endoplasmic reticulum] + prostaglandin-PGB2-glyceryl ester [cytosol] + prostaglandin-PGE2-1-glyceryl ester [cytosol] + prostaglandin-PGE2-3-glyceryl ester [cytosol] + S-(11-hydroxy-9-deoxy-delta12-PGD2)-glutathione [cytosol] + S-(11-OH-9-deoxy-delta9,12-PGD2)-glutathione [cytosol] + S-(PGA1)-glutathione [cytosol] + S-(PGA2)-glutathione [cytosol] + S-(PGJ2)-glutathione [cytosol] + trioxilin A3 [cytosol] + trioxilin A3 [peroxisome] + trioxilin A3 [endoplasmic reticulum] + trioxilin B3 [cytosol] -> arachidonate derivatives [extracellular]

10. MAR00037
   16alpha-hydroxyestrone [cytosol] + 16alpha-hydroxyestrone [endoplasmic reticulum] + 19-hydroxytestosterone [endoplasmic reticulum] + 21-hydroxyallopregnanolone [cytosol] + 27alpha-hydroxy-7-dehydrocholesterol [cytosol] + 2-hydroxy-17beta-estradiol-1-S-glutathione [cytosol] + 2-hydroxy-17beta-estradiol-1-S-glutathione [mitochondria] + 2-hydroxy-17beta-estradiol-1-S-glutathione [peroxisome] + 2-hydroxy-17beta-estradiol-1-S-glutathione [endoplasmic reticulum] + 2-hydroxy-17beta-estradiol-4-S-glutathione [cytosol] + 2-hydroxy-17beta-estradiol-4-S-glutathione [mitochondria] + 2-hydroxy-17beta-estradiol-4-S-glutathione [peroxisome] + 2-hydroxy-17beta-estradiol-4-S-glutathione [endoplasmic reticulum] + 2-hydroxy-3-methoxy-17beta-estradiol [cytosol] + 2-hydroxy-3-methoxyestrone [cytosol] + 2-hydroxyestradiol-17beta [lysosome] + 2-hydroxyestradiol-17beta [endoplasmic reticulum] + 2-hydroxyestrone-1-S-glutathione [cytosol] + 2-hydroxyestrone-1-S-glutathione [mitochondria] + 2-hydroxyestrone-1-S-glutathione [peroxisome] + 2-hydroxyestrone-1-S-glutathione [endoplasmic reticulum] + 2-hydroxyestrone-4-S-glutathione [cytosol] + 2-hydroxyestrone-4-S-glutathione [mitochondria] + 2-hydroxyestrone-4-S-glutathione [peroxisome] + 2-hydroxyestrone-4-S-glutathione [endoplasmic reticulum] + 2-methoxyestradiol-17beta [cytosol] + 2-methoxyestrone [cytosol] + 2-methoxyestrone [endoplasmic reticulum] + 3alpha,7alpha,12alpha,25-tetrahydroxy-5beta-cholestane-24-one [endoplasmic reticulum] + 3alpha-hydroxy-5alpha-pregnan-20-one [cytosol] + 3-monoiodo-L-thyronine [endoplasmic reticulum] + 3-O-methyldopa [cytosol] + 4-(2-amino-3-hydroxyphenyl)-4-oxobutanoic acid-O-glucoside [cytosol] + 4-(methylnitrosamino)-1-(1-oxido-3-pyridinyl)-1-butanone [cytosol] + 4,6,7-trihydroxy-1,2,3,4-tetrahydroisoquinoline [cytosol] + 4,6-dihydroxyquinoline [cytosol] + 4,8-dihydroxyquinoline [cytosol] + 4-hydroxy-17beta-estradiol-2-S-glutathione [cytosol] + 4-hydroxy-17beta-estradiol-2-S-glutathione [mitochondria] + 4-hydroxy-17beta-estradiol-2-S-glutathione [peroxisome] + 4-hydroxy-17beta-estradiol-2-S-glutathione [endoplasmic reticulum] + 4-hydroxy-2-nonenal [cytosol] + 4-hydroxyestrone-2-S-glutathione [cytosol] + 4-hydroxyestrone-2-S-glutathione [mitochondria] + 4-hydroxyestrone-2-S-glutathione [peroxisome] + 4-hydroxyestrone-2-S-glutathione [endoplasmic reticulum] + 4-methoxy-17beta-estradiol [cytosol] + 4-methoxyestrone [cytosol] + estrone-2,3-semiquinone [endoplasmic reticulum] + estrone-3,4-semiquinone [endoplasmic reticulum] + methaneselenol [cytosol] -> steroids [extracellular]

11. Generic Human Biomass Reaction (MAR04413)
   0.505626 alanine [cytosol] + 0.35926 arginine [cytosol] + 0.279425 asparagine [cytosol] + 0.352607 aspartate [cytosol] + 20.7045 ATP [cytosol] + 0.020401 cholesterol [cytosol] + 0.011658 CL pool [cytosol] + 0.039036 CTP [cytosol] + 0.046571 cysteine [cytosol] + 0.013183 dATP [nucleus] + 0.009442 dCTP [nucleus] + 0.009898 dGTP [nucleus] + 0.013091 dTTP [nucleus] + 0.275194 glucose-6-phosphate [cytosol] + 0.385872 glutamate [cytosol] + 0.325996 glutamine [cytosol] + 0.538891 glycine [cytosol] + 0.036117 GTP [cytosol] + 20.6508 H2O [cytosol] + 0.126406 histidine [cytosol] + 0.286078 isoleucine [cytosol] + 0.545544 leucine [cytosol] + 0.592114 lysine [cytosol] + 0.153018 methionine [cytosol] + 0.154463 PC-LD pool [cytosol] + 0.055374 PE-LD pool [cytosol] + 0.259466 phenylalanine [cytosol] + 0.023315 PI pool [cytosol] + 0.412484 proline [cytosol] + 0.005829 PS-LD pool [cytosol] + 0.392525 serine [cytosol] + 0.017486 SM pool [cytosol] + 0.31269 threonine [cytosol] + 0.013306 tryptophan [cytosol] + 0.159671 tyrosine [cytosol] + 0.053446 UTP [cytosol] + 0.352607 valine [cytosol] + 0.002914 PG-CL pool [cytosol] -> 20.6508 ADP [cytosol] + 20.6508 H+ [cytosol] + 20.6508 Pi [cytosol] + biomass [cytosol] Closed in the default model.

12. Biomass maintenance reaction without replication precursors (MAR09931)
   0.50563 alanine + 0.35926 arginine + 0.27942 asparagine + 0.35261 aspartate + 20.7045 ATP + 0.020401 cholesterol + 0.011658 CL pool + 0.039036 CTP + 0.046571 cysteine + 0.27519 glucose-6-phosphate + 0.38587 glutamate + 0.326 glutamine + 0.53889 glycine + 0.036117 GTP + 20.6508 H2O + 0.12641 histidine + 0.28608 isoleucine + 0.54554 leucine + 0.59211 lysine + 0.15302 methionine + 0.15446 PC-LD pool + 0.055374 PE-LD pool + 0.25947 phenylalanine + 0.023315 PI pool + 0.41248 proline + 0.005829 PS-LD pool + 0.39253 serine + 0.017486 SM pool + 0.31269 threonine + 0.013306 tryptophan + 0.15967 tyrosine + 0.053446 UTP + 0.35261 valine + 0.002914 PG-CL pool -> 20.6508 ADP + 20.6508 H+ + 20.6508 Pi + biomass  (cytosol) Closed in the default model.

13. Biomass maintenance reaction without replication, transcription, and translation precursors (MAR09932)
   20.7045 ATP + 0.020401 cholesterol + 0.011658 CL pool + 0.27519 glucose-6-phosphate + 20.6508 H2O + 0.15446 PC-LD pool + 0.055374 PE-LD pool + 0.023315 PI pool + 0.005829 PS-LD pool + 0.017486 SM pool + 0.002914 PG-CL pool -> 20.6508 ADP + 20.6508 H+ + 20.6508 Pi + biomass  (cytosol) Closed in the default model.

14. Protein pool for biomass reaction (MAR10062)
   0.0721 glycyl-tRNA(gly) + 0.0801 L-alanyl-tRNA(ala) + 0.0512 L-arginyl-tRNA(arg) + 0.0375 L-asparaginyl-tRNA(asn) + 0.0556 L-aspartyl-tRNA(asp) + 0.0183 L-cysteinyl-tRNA(cys) + 0.0428 L-glutaminyl-tRNA(gln) + 0.0783 L-glutamyl-tRNA(glu) + 0.0228 L-histidyl-tRNA(his) + 0.0442 L-isoleucyl-tRNA(ile) + 0.0911 L-leucyl-tRNA(leu) + 0.0719 L-lysyl-tRNA(lys) + 0.0222 L-methionyl-tRNA(met) + 0.0368 L-phenylalanyl-tRNA(phe) + 0.051 L-prolyl-tRNA(pro) + 0.0661 L-seryl-tRNA(ser) + 0.0535 L-threonyl-tRNA(thr) + 0.0098 L-tryptophanyl-tRNA(trp) + 0.0281 L-tyrosyl-tRNA(tyr) + 0.0667 L-valyl-tRNA(val) -> 0.0801 tRNA(ala) + 0.0512 tRNA(arg) + 0.0375 tRNA(asn) + 0.0556 tRNA(asp) + 0.0183 tRNA(cys) + 0.0428 tRNA(gln) + 0.0783 tRNA(glu) + 0.0721 tRNA(gly) + 0.0228 tRNA(his) + 0.0442 tRNA(ile) + 0.0911 tRNA(leu) + 0.0719 tRNA(lys) + 0.0222 tRNA(met) + 0.0368 tRNA(phe) + 0.051 tRNA(pro) + 0.0661 tRNA(ser) + 0.0535 tRNA(thr) + 0.0098 tRNA(trp) + 0.0281 tRNA(tyr) + 0.0667 tRNA(val) + protein pool biomass  (cytosol)

15. Generic human cell biomass reaction (MAR13082)
   45 ATP [cytosol] + 0.0267 DNA [nucleus] + 45 H2O [cytosol] + 0.1124 RNA [cytosol] + 0.4062 glycogen [cytosol] + 0.0012 cofactor pool biomass [cytosol] + 5.3375 protein pool biomass [cytosol] + 0.2212 lipid pool biomass [cytosol] + 0.4835 metabolite pool biomass [cytosol] -> 45 ADP [cytosol] + 45 H+ [cytosol] + 45 Pi [cytosol] + biomass [cytosol]

16. Lipid pool for biomass reaction (MAR10063)
   0.1155 cholesterol + 0.0115 cholesterol-ester pool + 0.0205 CL pool + 0.5029 PC-LD pool + 0.1905 PE-LD pool + 0.0692 PI pool + 0.019 PS-LD pool + 0.0613 SM pool + 0.0096 PG-CL pool -> lipid pool biomass  (cytosol)

17. Small metabolite pool for biomass reaction (MAR10064)
   0.0043 (S)-dihydroorotate + 0.0014 2,3-bisphospho-D-glycerate + 0.0022 3-phospho-D-glycerate + 0.0025 3-phosphoserine + 0.0002 acetyl-CoA + 0.0033 ADP + 0.0046 AKG + 0.0404 alanine + 0.0002 AMP + 0.0015 arginine + 0.0012 asparagine + 0.0865 aspartate + 0.0271 ATP + 0.0034 citrate + 0.0234 CoA + 0.0052 CTP + 0.0005 cysteine + 0.0001 dAMP + 0.0002 dCMP + 0.0094 DHAP + 0.0088 fructose-1,6-bisphosphate + 0.0006 fructose-6-phosphate + 0.0028 fumarate + 0.0008 GAP + 0.0002 GDP + 0.0039 glucose-6-phosphate + 0.3694 glutamate + 0.0998 glutamine + 0.0215 glycine + 0.0001 GMP + 0.0179 GSH + 0.0001 GSSG + 0.0039 GTP + 0.0024 histidine + 0.0002 isocitrate + 0.0102 isoleucine + 0.0102 leucine + 0.0029 lysine + 0.0081 malate + 0.0037 methionine + 0.0029 NAD+ + 0.0004 NADH + 0.0002 NADP+ + 0.0004 NADPH + 0.0049 phenylalanine + 0.0102 phenylpyruvate + 0.0071 proline + 0.034 pyruvate + 0.0002 ribose-5-phosphate + 0.0282 serine + 0.0388 threonine + 0.001 tryptophan + 0.0054 tyrosine + 0.0008 UDP + 0.0088 UDP-glucose + 0.0006 UDP-glucuronate + 0.052 UDP-N-acetylglucosamine + 0.0102 UTP + 0.0088 valine -> metabolite pool biomass  (cytosol)

18. Cofactors and vitamins pool for biomass reaction (MAR10065)
   0.0345 11-cis-retinol [cytosol] + 0.0172 18-hydroxy-all-trans-retinoate [cytosol] + 0.0172 18-hydroxy-all-trans-retinoate [endoplasmic reticulum] + 0.0172 24-oxo-1alpha,23,25-trihydroxyvitamin D3 [cytosol] + 0.0172 24-oxo-1alpha,23,25-trihydroxyvitamin D3 [mitochondria] + 0.0172 25-hydroxyvitamin D3-26,23-lactone [cytosol] + 0.0172 25-hydroxyvitamin D3-26,23-lactone [mitochondria] + 0.0345 3-carboxy-alpha-chromanol [cytosol] + 0.0172 4-hydroxyvitamin A1 [cytosol] + 0.0172 4-hydroxyvitamin A1 [endoplasmic reticulum] + 0.0172 4-OH-13-cis-retinal [cytosol] + 0.0172 4-OH-13-cis-retinal [endoplasmic reticulum] + 0.0172 4-OH-retinal [cytosol] + 0.0172 4-OH-retinal [endoplasmic reticulum] + 0.0345 4-oxo-13-cis-retinoate [endoplasmic reticulum] + 0.0172 4-oxo-9-cis-retinal [cytosol] + 0.0172 4-oxo-9-cis-retinal [endoplasmic reticulum] + 0.0172 4-oxo-9-cis-retinoyl-beta-glucuronide [cytosol] + 0.0172 4-oxo-9-cis-retinoyl-beta-glucuronide [endoplasmic reticulum] + 0.0172 4-oxo-all-trans-retinoate [cytosol] + 0.0172 4-oxo-all-trans-retinoate [endoplasmic reticulum] + 0.0345 4-oxoretinol [cytosol] + 0.0345 5,8-epoxy-13-cis-retinoate [cytosol] + 0.0345 9-cis-retinol [cytosol] + 0.0345 biotin [cytosol] + 0.0345 cobamide-coenzyme [mitochondria] + 0.0345 FADH2 [cytosol] + 0.0345 gamma-CEHC-glucuronide [cytosol] + 0.0345 heme [mitochondria] + 0.0345 L-carnitine [cytosol] + 0.0345 lipoic acid [cytosol] + 0.0345 N-retinylidene-N-retinylethanolamine [cytosol] + 0.0345 pyridoxal-phosphate [cytosol] + 0.0345 riboflavin [cytosol] + 0.0345 tetrahydrobiopterin [cytosol] + 0.0345 THF [cytosol] + 0.0345 thiamin-PP [cytosol] + 0.0345 ubiquinol [mitochondria] -> cofactor pool biomass [cytosol]